Cyanoamino acid metabolism - Pectobacterium carotovorum subsp. carotovorum PC1
KEGG pathway pct00460
Organism: Pectobacterium carotovorum subsp. carotovorum PC1 (Prokaryotes > Bacteria > Enterobacteria > Pectobacterium)
The steps and any description are KEGG's general ones. This genome's genes are matched to them by orthology.
Class: Metabolism > Metabolism of other amino acids

## Reactions
- L-Aspartate => L-Asparagine. ATP + L-Aspartate + Ammonia <=> AMP + Diphosphate + L-Asparagine (R00483, EC 6.3.1.1). Catalysed by aspartate--ammonia ligase: PC1_4245.
- L-Asparagine => L-Aspartate. L-Asparagine + H2O <=> L-Aspartate + Ammonia (R00485, EC 3.5.1.1). Catalysed by L-asparaginase: PC1_1969, PC1_3916, PC1_0996; L-asparaginase / beta-aspartyl-peptidase: PC1_4114.
- 3-Cyano-L-alanine => gamma-Glutamyl-beta-cyanoalanine. 3-Cyano-L-alanine + L-Glutamate <=> gamma-Glutamyl-beta-cyanoalanine + H2O (R03970, EC 2.3.2.2). Catalysed by gamma-glutamyltranspeptidase / glutathione hydrolase: PC1_0062.
- 3-Aminopropiononitrile => gamma-Glutamyl-beta-aminopropiononitrile. 3-Aminopropiononitrile + L-Glutamate <=> gamma-Glutamyl-beta-aminopropiononitrile + H2O (R03971, EC 2.3.2.2). Catalysed by gamma-glutamyltranspeptidase / glutathione hydrolase: PC1_0062.
- Dhurrin => (S)-4-Hydroxymandelonitrile. Dhurrin + H2O <=> (S)-4-Hydroxymandelonitrile + beta-D-Glucose (R10035, EC 3.2.1.21). Catalysed by beta-glucosidase: PC1_3307, PC1_1547.
- Glycine <=> L-Serine. 5,10-Methylenetetrahydrofolate + Glycine + H2O <=> Tetrahydrofolate + L-Serine (R00945, EC 2.1.2.1). Catalysed by glycine hydroxymethyltransferase: PC1_3044, PC1_3838.
- Prunasin => Mandelonitrile. Prunasin + H2O <=> Mandelonitrile + D-Glucose (R02558, EC 3.2.1.21). Catalysed by beta-glucosidase: PC1_3307, PC1_1547.
- Amygdalin => Prunasin. Prunasin + D-Glucose <=> Amygdalin + H2O (R02985, EC 3.2.1.21). Catalysed by beta-glucosidase: PC1_3307, PC1_1547.
- Lotaustralin => (2R)-2-Hydroxy-2-methylbutanenitrile. Lotaustralin + H2O <=> (2R)-2-Hydroxy-2-methylbutanenitrile + beta-D-Glucose (R10039, EC 3.2.1.21). Catalysed by beta-glucosidase: PC1_3307, PC1_1547.
- Linamarin => Acetone cyanohydrin. Linamarin + H2O <=> Acetone cyanohydrin + beta-D-Glucose (R10040, EC 3.2.1.21). Catalysed by beta-glucosidase: PC1_3307, PC1_1547.
